One subsystem of . (ModelSEED/MicrobiomeNotebooks), a genome-scale metabolic model of Bacteroides xylanisolvens: 3 reactions and 3 genes.
The model file names no subsystems; reactions are grouped by the subsystem or pathway that their identifiers have in BiGG, VMH, KEGG or MetaCyc, so a group may be only a fragment of its pathway.

1. L-aspartate 1-carboxy-lyase (beta-alanine-forming), EC 4.1.1.11, 4.1.1.15
   L-Aspartate + H+ → CO2 + beta-Alanine  (cytosol)
   Genes: MCKEEP_10900

2. 3-aminopropanal:NAD+ oxidoreductase, EC 1.2.1.-, 1.2.1.19, 1.2.1.3
   NADH + 2 H+ + beta-Alanine ⇌ H2O + NAD + 3-Aminopropanal  (cytosol)
   Genes: MCKEEP_05875

3. (R)-Pantoate:beta-alanine ligase (AMP-forming), EC 6.3.2.1
   ATP + beta-Alanine + Pantoate → PPi + AMP + 2 H+ + PAN  (cytosol)
   Genes: MCKEEP_10895

Genes: MCKEEP_10900, MCKEEP_05875, MCKEEP_10895

Subsystem: beta-Alanine metabolism